Path2Models BMID000000140870: C5-Branched dibasic acid metabolism
Organism: Yersinia pestis (strain D106004)
6 reactions and 11 genes.
The model assigns no subsystems; reactions are grouped by the KEGG pathway of their KEGG reaction, so a group may be only a fragment of its pathway. Arrows are two-way because the pipeline did not curate directions.

1. R03898 (MNXR15483_i), EC 4.2.1.35
   H2O + citraconate(2-) <-> D-erythro-3-methylmalate(2-)  (intracellular)
   Genes: YPD4_0465 or YPD4_0466
   KEGG R03898

2. (2R,3S)-3-methylmalate:NAD+ oxidoreductase (MNXR14719_i), EC 1.1.1.85, 1.1.1.n5
   NADH(2-) + CO(2) + 2-oxobutanoate <-> D-erythro-3-methylmalate(2-) + NAD(+)  (intracellular)
   Genes: YPD4_0467
   KEGG R00994

3. (R)-2-Methylmalate hydro-lyase (MNXR7636_i), EC 4.2.1.35
   H2O + citraconate(2-) <-> D-citramalate(2-)  (intracellular)
   Genes: YPD4_0465 or YPD4_0466
   KEGG R03896

4. pyruvate:pyruvate acetaldehydetransferase (decarboxylating) (MNXR392_i), EC 2.2.1.6, 4.1.3.18
   H(+) + 2 pyruvate <-> CO(2) + 2-acetyllactate  (intracellular)
   Genes: YPD4_0471 or YPD4_0472 or YPD4_2007 or YPD4_2008 or YPD4_3435
   KEGG R00006, R00226

5. 4-hydroxy-4-methyl-2-oxoglutarate pyruvate-lyase (pyruvate-forming) (MNXR7097_i), EC 4.1.3.17
   2 pyruvate <-> 4-hydroxy-4-methyl-2-oxoglutarate(2-)  (intracellular)
   Genes: YPD4_0076
   KEGG R00008

6. Itaconate:CoA ligase (ADP-forming) (MNXR3139_i), EC 6.2.1.5
   CoA + itaconate(2-) + ATP <-> itaconyl-CoA(5-) + ADP + phosphate  (intracellular)
   Genes: YPD4_0970 or YPD4_0971
   KEGG R02404